Transport in Coxiella burnetii CbuK_Q154
Subsystem of 434924.5 (emmamglass/PATHGENN), a genome-scale metabolic model of Coxiella burnetii CbuK_Q154. It holds 35 reactions.
The model file names no subsystems; reactions are grouped by the subsystem or pathway that their identifiers have in BiGG, VMH, KEGG or MetaCyc, so a group may be only a fragment of its pathway.

1. Riboflavin permease (rxn05224_c)
   Riboflavin [extracellular] -> Riboflavin [cytosol]

2. magnesium transport in/out via permease (no H+) (rxn05616_c), EC 1.A.35.-.-
   Mg [extracellular] -> Mg [cytosol]

3. Potassium uptake (rxn05206_c), EC 1.A.1.-.-
   K+ [extracellular] -> K+ [cytosol]

4. L-leucine transport via diffusion (extracellular to periplasm) (rxn08786_c)
   L-Leucine [extracellular] -> L-Leucine [cytosol]

5. L-cysteine transport via diffusion (extracellular to periplasm) (rxn08284_c)
   L-Cysteine [extracellular] -> L-Cysteine [cytosol]

6. Pantothenate transport via diffusion (extracellular to periplasm) (rxn09166_c)
   PAN [extracellular] -> PAN [cytosol]

7. Vitamin B6 Transport (Plasma Membrane) (rxn13097_c)
   Pyridoxol [extracellular] -> Pyridoxol [cytosol]

8. Hypoxanthine transport (periplasm) (rxn08738_c)
   HYXN [extracellular] -> HYXN [cytosol]

9. L-histidine transport via diffusion (extracellular to periplasm) (rxn08721_c)
   L-Histidine [extracellular] -> L-Histidine [cytosol]

10. L-lysine transport via diffusion (extracellular to periplasm) (rxn08856_c)
   L-Lysine [extracellular] -> L-Lysine [cytosol]

11. L-methionine transport via diffusion (extracellular to periplasm) (rxn08920_c)
   L-Methionine [extracellular] -> L-Methionine [cytosol]

12. phosphate transport via diffusion (extracellular to periplasm) (rxn09121_c)
   Phosphate [extracellular] -> Phosphate [cytosol]

13. TRANS-RXN0-240.cp (rxn29122_c)
   BIOT [extracellular] -> BIOT [cytosol]

14. tryptophan uptake (rxn05222_c)
   L-Tryptophan [extracellular] -> L-Tryptophan [cytosol]

15. cobalt (Co+2) transport via diffusion (extracellular to periplasm) (rxn08241_c)
   Co2+ [extracellular] -> Co2+ [cytosol]

16. Nicotinamide Transport (rxn10867_c)
   Nicotinamide [extracellular] -> Nicotinamide [cytosol]

17. calcium (Ca+2) transport via diffusion (extracellular to periplasm) (rxn08186_c)
   Ca2+ [extracellular] -> Ca2+ [cytosol]

18. Folate Transport (Plasma Membrane) (rxn29888_c)
   Folate [extracellular] -> Folate [cytosol]

19. chloride (Cl-1) transport via diffusion (extracellular to periplasm) (rxn08234_c)
   Cl- [extracellular] -> Cl- [cytosol]

20. L-arginine transport via diffusion (extracellular to periplasm) (rxn08155_c)
   L-Arginine [extracellular] -> L-Arginine [cytosol]

21. manganese transport in via permease (no H+) (rxn08947_c)
   Mn2+ [extracellular] -> Mn2+ [cytosol]

22. Trans-Rxnbwi-115362.Ce.Maizeexp.Val_Val (rxn05245_c)
   L-Valine [extracellular] -> L-Valine [cytosol]

23. L-tyrosine transport via diffusion (extracellular to periplasm) (rxn09339_c)
   L-Tyrosine [extracellular] -> L-Tyrosine [cytosol]

24. Na+/Proline-L Symporter (rxn05221_c)
   L-Proline [extracellular] + Na+ [extracellular] -> Na+ [cytosol] + L-Proline [cytosol]

25. L-isoleucine transport via diffusion (extracellular to periplasm) (rxn08747_c)
   L-Isoleucine [extracellular] -> L-Isoleucine [cytosol]

26. L-proline transport via diffusion (extracellular to periplasm) (rxn09193_c)
   L-Proline [extracellular] -> L-Proline [cytosol]

27. L-serine transport via diffusion (extracellular to periplasm) (rxn09248_c)
   L-Serine [extracellular] -> L-Serine [cytosol]

28. Trans-Rxnbwi-115362.Ce.Maizeexp.Gly_Gly (rxn05218_c)
   Glycine [extracellular] -> Glycine [cytosol]

29. aspartate-glutamate peroxisomal shuttle (rxn09865_c)
   L-Glutamate [extracellular] + L-Aspartate [extracellular] -> L-Glutamate [cytosol] + L-Aspartate [cytosol]

30. uracil transport via diffusion (extracellular to periplasm) (rxn09366_c)
   Uracil [extracellular] -> Uracil [cytosol]

31. L-threonine transport via diffusion (extracellular to periplasm) (rxn09307_c)
   L-Threonine [extracellular] -> L-Threonine [cytosol]

32. D-Glucose Transport Via Pep:Pyr Pts (rxn05226_c)
   D-Glucose [extracellular] + Phosphoenolpyruvate [cytosol] -> Pyruvate [cytosol] + D-glucose-6-phosphate [cytosol]

33. L-glutamine transport via diffusion (extracellular to periplasm) (rxn08625_c)
   L-Glutamine [extracellular] -> L-Glutamine [cytosol]

34. Trans-Rxnbwi-115362.Ce.Maizeexp.Asn_Asn (rxn05220_c)
   L-Asparagine [extracellular] -> L-Asparagine [cytosol]

35. L-phenylalanine transport via diffusion (extracellular to periplasm) (rxn09118_c)
   L-Phenylalanine [extracellular] -> L-Phenylalanine [cytosol]